Glycerolipid metabolism in Enterobacter cloacae EcWSU1
Subsystem of Path2Models BMID000000141065, a genome-scale metabolic model of Enterobacter cloacae EcWSU1. It holds 12 reactions and 21 genes.
The model assigns no subsystems; reactions are grouped by the KEGG pathway of their KEGG reaction, so a group may be only a fragment of its pathway. Arrows are two-way because the pipeline did not curate directions.

- H(+) + 3-phospho-D-glycerate + ADP <=> D-glycerate + ATP in the intracellular. ATP:(R)-glycerate 3-phosphotransferase (EC 2.7.1.31), encoded by EcWSU1_03593 or EcWSU1_03932 or MetaCyc_GHCE_3668_MONOMER or MetaCyc_GHCE_4012_MONOMER. KEGG R01514.
- H(+) + ADP + glycerone phosphate <=> ATP + glycerone in the intracellular. ATP:glycerone phosphotransferase (EC 2.7.1.29), encoded by EcWSU1_04023 or MetaCyc_GHCE_4105_MONOMER. KEGG R01011.
- H(+) + NADH(2-) + glycerone <=> NAD(+) + alditol in the intracellular. glycerol:NAD+ 2-oxidoreductase (EC 1.1.1.1, 1.1.1.14, 1.1.1.287, 1.1.1.6, 1.1.99.22), encoded by EcWSU1_04419 or MetaCyc_GHCE_4523_MONOMER. KEGG R01034.
- H(+) + sn-glycerol 3-phosphate(2-) + ADP <=> ATP + alditol in the intracellular. ATP:glycerol 3-phosphotransferase (EC 2.7.1.30), encoded by EcWSU1_04437 or MetaCyc_GHCE_4541_MONOMER. KEGG R00847.
- H(+) + glycerone + NADPH <=> NADP(+) + alditol in the intracellular. glycerol:NADP+ 2-oxidoreductase (glycerone-forming) (EC 1.1.1.-, 1.1.1.156), encoded by EcWSU1_04419. KEGG R01039.
- H2O + sn-glycerol 3-phosphate(2-) <=> alditol + phosphate in the intracellular. sn-glycerol-3-phosphate phosphohydrolase (EC 3.1.3.21), encoded by EcWSU1_04437. KEGG R00841.
- 3-[alpha-D-galactosyl-(1->6)-beta-D-galactosyl]-1,2-diacyl-sn-glycerol + H2O <=> D-galactopyranose + 1,2-diacyl-3-beta-D-galactosyl-sn-glycerol in the intracellular. Digalactosyl-diacylglycerol galactohydrolase (EC 3.2.1.22), encoded by EcWSU1_04461. KEGG R04470.
- a 1,2-diacylglycerol-3-phosphate + CoA <=> 1-acyl-sn-glycerol 3-phosphate + acyl-CoA in the intracellular. acyl-CoA:1-acyl-sn-glycerol-3-phosphate 2-O-acyltransferase (EC 2.3.1.51), encoded by EcWSU1_03803 or MetaCyc_GHCE_3882_MONOMER. KEGG R02241.
- CoA + 1-acyl-sn-glycerol 3-phosphate <=> acyl-CoA + sn-glycerol 3-phosphate(2-) in the intracellular. acyl-CoA:sn-glycerol-3-phosphate 1-O-acyltransferase (EC 2.3.1.15), encoded by EcWSU1_00259 or EcWSU1_01683 or EcWSU1_03840 or MetaCyc_GHCE_268_MONOMER or MetaCyc_GHCE_3919_MONOMER. KEGG R00851.
- Diglucosyl-diacylglycerol + sn-glycerol 3-phosphate(2-) <=> Glycerophosphoglycoglycerolipid + 1,2-diacyl-sn-glycerol in the intracellular. Phosphatidylglycerol:membrane-derived-oligosaccharide-D-glucose glycerophosphotransferase (EC 2.7.8.20), encoded by EcWSU1_00565. KEGG R05081.
- H(+) + a 1,2-diacylglycerol-3-phosphate + ADP <=> ATP + 1,2-diacyl-sn-glycerol in the intracellular. ATP:1,2-diacylglycerol 3-phosphotransferase (EC 2.7.1.107), encoded by EcWSU1_00260 or MetaCyc_GHCE_269_MONOMER. KEGG R02240.
- 1,2-diacyl-sn-glycerol + phosphate <=> a 1,2-diacylglycerol-3-phosphate + H2O in the intracellular. 1,2-diacyl-sn-glycerol 3-phosphate phosphohydrolase (EC 3.1.3.4, 3.1.3.81), encoded by EcWSU1_00260. KEGG R02239.

Genes: EcWSU1_03593, EcWSU1_03932, MetaCyc_GHCE_3668_MONOMER, MetaCyc_GHCE_4012_MONOMER, EcWSU1_03803, MetaCyc_GHCE_3882_MONOMER, EcWSU1_00259, EcWSU1_01683, EcWSU1_03840, MetaCyc_GHCE_268_MONOMER, MetaCyc_GHCE_3919_MONOMER, EcWSU1_04023, MetaCyc_GHCE_4105_MONOMER, EcWSU1_04437, MetaCyc_GHCE_4541_MONOMER, EcWSU1_04419, MetaCyc_GHCE_4523_MONOMER, EcWSU1_04461, EcWSU1_00565, EcWSU1_00260, MetaCyc_GHCE_269_MONOMER